Pathway: Lipoic acid metabolism - Yersinia pseudotuberculosis 1
KEGG pathway ypc00785
Organism: Yersinia pseudotuberculosis 1 (Prokaryotes > Bacteria > Enterobacteria > Yersinia)
Projected from a reference pathway through KEGG orthologs, so not all of it need apply to this organism.
Class: Metabolism > Metabolism of cofactors and vitamins

Pyruvate oxidation, pyruvate => acetyl-CoA (module M00307, complete in this genome)
(1) Pyruvate + Thiamin diphosphate => 2-(alpha-Hydroxyethyl)thiamine diphosphate. Pyruvate + Thiamin diphosphate <=> 2-(alpha-Hydroxyethyl)thiamine diphosphate + CO2 (R00014, EC 1.2.4.1). Catalysed by pyruvate dehydrogenase E1 component: aceE (BZ23_190).
(2) 2-(alpha-Hydroxyethyl)thiamine diphosphate + Enzyme N6-(lipoyl)lysine <=> [Dihydrolipoyllysine-residue acetyltransferase] S-acetyldihydrolipoyllysine + Thiamin diphosphate (R03270, EC 1.2.4.1). Catalysed by pyruvate dehydrogenase E1 component: aceE.
(3) [Dihydrolipoyllysine-residue acetyltransferase] S-acetyldihydrolipoyllysine => Acetyl-CoA + Enzyme N6-(dihydrolipoyl)lysine. Acetyl-CoA + Enzyme N6-(dihydrolipoyl)lysine <=> CoA + [Dihydrolipoyllysine-residue acetyltransferase] S-acetyldihydrolipoyllysine (R02569, EC 2.3.1.12). Catalysed by pyruvate dehydrogenase E2 component (dihydrolipoyllysine-residue acetyltransferase): aceF (BZ23_191).
Alternative to steps 1-3: Pyruvate => Acetyl-CoA. Pyruvate + CoA + NAD+ <=> Acetyl-CoA + CO2 + NADH + H+ (R00209, EC 1.2.1.104). Catalysed by pyruvate dehydrogenase E1 component: aceE; dihydrolipoyl dehydrogenase: lpdA (BZ23_192), BZ23_3736; pyruvate dehydrogenase E2 component (dihydrolipoyllysine-residue acetyltransferase): aceF. Alternatively: 2 Reduced ferredoxin + Acetyl-CoA + CO2 + 2 H+ <=> 2 Oxidized ferredoxin + Pyruvate + CoA (R01196, EC 1.2.7.1). Catalysed by pyruvate-ferredoxin/flavodoxin oxidoreductase: nifJ (BZ23_1820). Alternatively: Pyruvate + CoA + Oxidized flavodoxin <=> Acetyl-CoA + CO2 + Reduced flavodoxin (R10866, EC 1.2.8.1). Catalysed by pyruvate-ferredoxin/flavodoxin oxidoreductase: nifJ.
(4) Enzyme N6-(dihydrolipoyl)lysine <=> Enzyme N6-(lipoyl)lysine. Enzyme N6-(dihydrolipoyl)lysine + NAD+ <=> Enzyme N6-(lipoyl)lysine + NADH + H+ (R07618, EC 1.8.1.4). Catalysed by dihydrolipoyl dehydrogenase: lpdA, BZ23_3736.

Lipoic acid biosynthesis, plants and bacteria, octanoyl-ACP => dihydrolipoyl-E2/H (module M00881, complete in this genome)
(1) Octanoyl-[acp] => [Lipoyl-carrier protein E2]-N6-octanoyl-L-lysine. Octanoyl-[acp] + Lipoyl-carrier protein E2 <=> [Lipoyl-carrier protein E2]-N6-octanoyl-L-lysine + Acyl-carrier protein (R12427, EC 2.3.1.181). Catalysed by lipoyl(octanoyl) transferase: lipB (BZ23_620).
(2) [Lipoyl-carrier protein E2]-N6-octanoyl-L-lysine => Enzyme N6-(dihydrolipoyl)lysine. [Lipoyl-carrier protein E2]-N6-octanoyl-L-lysine + [Fe-S] cluster scaffold protein carrying a [4Fe-4S]2+ cluster + 2 S-Adenosyl-L-methionine + 2 Reduced [2Fe-2S] ferredoxin + 8 H+ <=> Enzyme N6-(dihydrolipoyl)lysine + [Fe-S] cluster scaffold protein + 2 Hydrogen sulfide + 4 Fe2+ + 2 L-Methionine + 2 5'-Deoxyadenosine + 2 Oxidized [2Fe-2S] ferredoxin (R12423, EC 2.8.1.8). Catalysed by lipoyl synthase: lipA (BZ23_619).
(3) From the substrate of step 1: Octanoyl-[acp] => [Glycine cleavage system H]-N6-octanoyl-L-lysine. Octanoyl-[acp] + Glycine cleavage system H <=> [Glycine cleavage system H]-N6-octanoyl-L-lysine + Acyl-carrier protein (R12428, EC 2.3.1.181). Catalysed by lipoyl(octanoyl) transferase: lipB.
(4) [Glycine cleavage system H]-N6-octanoyl-L-lysine => Dihydrolipoylprotein. [Glycine cleavage system H]-N6-octanoyl-L-lysine + [Fe-S] cluster scaffold protein carrying a [4Fe-4S]2+ cluster + 2 S-Adenosyl-L-methionine + 2 Reduced [2Fe-2S] ferredoxin + 8 H+ <=> Dihydrolipoylprotein + [Fe-S] cluster scaffold protein + 2 Hydrogen sulfide + 4 Fe2+ + 2 L-Methionine + 2 5'-Deoxyadenosine + 2 Oxidized [2Fe-2S] ferredoxin (R12424, EC 2.8.1.8). Catalysed by lipoyl synthase: lipA.

Glycine cleavage system (module M00621, complete in this genome)
(1) Glycine + Lipoylprotein <=> [Protein]-S8-aminomethyldihydrolipoyllysine + CO2 (R03425, EC 1.4.4.2). Catalysed by glycine cleavage system P protein (glycine dehydrogenase): gcvP (BZ23_2744).
(2) [Protein]-S8-aminomethyldihydrolipoyllysine + Tetrahydrofolate <=> Dihydrolipoylprotein + 5,10-Methylenetetrahydrofolate + Ammonia (R04125, EC 2.1.2.10). Catalysed by glycine cleavage system T protein (aminomethyltransferase): gcvT (BZ23_2746).
(3) Dihydrolipoylprotein <=> Lipoylprotein. Dihydrolipoylprotein + NAD+ <=> Lipoylprotein + NADH + H+ (R03815, EC 1.8.1.4). Catalysed by dihydrolipoyl dehydrogenase: lpdA, BZ23_3736.
(4) From the substrate of step 2: Glycine + Tetrahydrofolate => Ammonia + 5,10-Methylenetetrahydrofolate. Glycine + Tetrahydrofolate + NAD+ <=> 5,10-Methylenetetrahydrofolate + Ammonia + CO2 + NADH + H+ (R01221, EC 1.4.1.27). Catalysed by glycine cleavage system P protein (glycine dehydrogenase): gcvP; dihydrolipoyl dehydrogenase: lpdA, BZ23_3736; glycine cleavage system T protein (aminomethyltransferase): gcvT; glycine cleavage system H protein: gcvH (BZ23_2745).

Further reactions
2-Oxoglutarate + Thiamin diphosphate => 3-Carboxy-1-hydroxypropyl-ThPP. 2-Oxoglutarate + Thiamin diphosphate <=> 3-Carboxy-1-hydroxypropyl-ThPP + CO2 (R00621, EC 1.2.4.2). Catalysed by 2-oxoglutarate dehydrogenase E1 component: sucA (BZ23_733).
3-Carboxy-1-hydroxypropyl-ThPP + Enzyme N6-(lipoyl)lysine <=> [Dihydrolipoyllysine-residue succinyltransferase] S-succinyldihydrolipoyllysine + Thiamin diphosphate (R03316, EC 1.2.4.2). Catalysed by 2-oxoglutarate dehydrogenase E1 component: sucA.
[Dihydrolipoyllysine-residue succinyltransferase] S-glutaryldihydrolipoyllysine => Enzyme N6-(dihydrolipoyl)lysine + Glutaryl-CoA. Glutaryl-CoA + Enzyme N6-(dihydrolipoyl)lysine <=> CoA + [Dihydrolipoyllysine-residue succinyltransferase] S-glutaryldihydrolipoyllysine (R02571, EC 2.3.1.61). Catalysed by 2-oxoglutarate dehydrogenase E2 component (dihydrolipoamide succinyltransferase): sucB (BZ23_734).
[Dihydrolipoyllysine-residue succinyltransferase] S-succinyldihydrolipoyllysine => Succinyl-CoA + Enzyme N6-(dihydrolipoyl)lysine. Succinyl-CoA + Enzyme N6-(dihydrolipoyl)lysine <=> CoA + [Dihydrolipoyllysine-residue succinyltransferase] S-succinyldihydrolipoyllysine (R02570, EC 2.3.1.61). Catalysed by 2-oxoglutarate dehydrogenase E2 component (dihydrolipoamide succinyltransferase): sucB.
(R)-Lipoate => Lipoyl-AMP. ATP + (R)-Lipoate <=> Diphosphate + Lipoyl-AMP (R07770, EC 6.3.1.20). Catalysed by lipoate---protein ligase: lplA (BZ23_1896).
Octanoic acid => [Lipoyl-carrier protein E2]-N6-octanoyl-L-lysine. ATP + Octanoic acid + Lipoyl-carrier protein E2 <=> [Lipoyl-carrier protein E2]-N6-octanoyl-L-lysine + AMP + Diphosphate (R12429, EC 6.3.1.20). Catalysed by lipoate---protein ligase: lplA.
(R)-Lipoate => Lipoylprotein. ATP + (R)-Lipoate + Glycine cleavage system H <=> Lipoylprotein + AMP + Diphosphate (R12433, EC 6.3.1.20). Catalysed by lipoate---protein ligase: lplA.
Dihydrolipoate => Dihydrolipoyl-AMP. ATP + Dihydrolipoate <=> Dihydrolipoyl-AMP + Diphosphate (R12434). Catalysed by lipoate---protein ligase: lplA.
(R)-Lipoate => Enzyme N6-(lipoyl)lysine. ATP + (R)-Lipoate + Lipoyl-carrier protein E2 <=> Enzyme N6-(lipoyl)lysine + AMP + Diphosphate (R12449, EC 6.3.1.20). Catalysed by lipoate---protein ligase: lplA.

Modules complete in this genome
Glycine cleavage system (M00621)
Pyruvate oxidation, pyruvate => acetyl-CoA (M00307)
Lipoic acid biosynthesis, plants and bacteria, octanoyl-ACP => dihydrolipoyl-E2/H (M00881)
